Generated by homology with MetaCyc database (JunGeng/Microbiota-D3): Reactions with no subsystem
Organism: Faecalibacterium prausnitzii
203 reactions and 219 genes.

- A(H2) + hydroxylamine + H+ → ammonium + an oxidized electron carrier + H2O in the system. hydroxylamine reductase (EC 1.7.99.1), encoded by WP_005933900.1.
- 3-O-beta-D-galactopyranosyl-D-arabinose + H2O → aldehydo-D-arabinose + beta-D-galactopyranose in the system. galactoside-arabinose galactohydrolase, encoded by WP_005930594.1 or WP_005934543.1.
- 5-methoxycarbonylmethoxyU34-tRNA + S-Adenosyl-L-methionine → S-adenosyl-L-homocysteine + H+ + a 5-(methoxycarbonylmethoxy)-2'-O-methyluridine34 in tRNA in the system. tRNA (5-methoxycarbonylmethoxyuridine)-ribose methyltransferase, encoded by WP_035394116.1.
- ATP + N6-L-threonylcarbamoyladenine37-tRNAs → ADP + Cyclic-N6-threonylcarbamoyl-A37-tRNAs + H+ + phosphate in the system. tRNA threonylcarbamoyladenosine dehydratase, encoded by WP_035393308.1.
- N6-L-threonylcarbamoyladenine37-tRNAs + S-Adenosyl-L-methionine → S-adenosyl-L-homocysteine + N6-met-threonylcarbamoyl-A37-tRNAs + H+ in the system. tRNA m6t6A37 methyltransferase, encoded by WP_005935250.1.
- CPD3O-0 + NAD+ + H2O → 2''-O-acetyl-ADP-ribose + nicotinamide + Protein-L-lysine in the system. protein-lysine deacetylase, encoded by WP_005932267.1.
- 2''-O-acetyl-ADP-ribose + H2O → acetate + ADP-D-ribose + H+ in the system. 2''-O-acetyl-ADP-ribose deacetylase, encoded by WP_005932421.1 or WP_005934754.1 or WP_050762808.1. PMID 21257746.
- methyl beta-D-glucoside 6-phosphate + H2O → beta-D-glucose 6-phosphate + methanol in the system. methyl beta-D-glucoside 6-phosphate glucohydrolase (EC 3.2.1.86), encoded by WP_005931641.1.
- cocaine + ethanol ⇌ cocaethylene + methanol in the system. cocaine:ethanol transesterase, encoded by WP_005931639.1.
- 23S-rRNA-guanine-2069 + S-Adenosyl-L-methionine → 23S-rRNA-N7-methylguanine-2069 + S-adenosyl-L-homocysteine in the system. 23S rRNA m7G2069 methyltransferase (EC 2.1.1.264), encoded by WP_005932117.1.
- ADP + (S)-NADHX → AMP + NADH + H+ + phosphate in the system. (S)-NADHX dehydratase (EC 4.2.1.136), encoded by WP_005932263.1. PMID 21994945.
- ATP + 4-hydroxy-L-threonine → 4-phosphooxy-L-threonine + ADP + H+ in the system. 4-hydroxythreonine kinase, encoded by WP_005933837.1.
- ITP + H2O → IMP + diphosphate + H+ in the system. inosine triphosphate pyrophosphatase (EC 3.6.1.66, 3.6.1.9), encoded by WP_005932884.1.
- GTP + H2O → GDP + H+ + phosphate in the system. GTPase;GTP triphosphatase;GTP phosphatase;GTP phosphohydrolase;GTPase, ribosome-stimulated (EC 3.6.5.1, 3.6.5.2, 3.6.5.3, 3.6.5.4, 3.6.5.5, 3.6.5.6, 3.6.1.15), encoded by WP_005928402.1 or WP_005930010.1 or WP_005930548.1 or WP_005932951.1 or WP_005934257.1 or WP_005934472.1 or WP_005936530.1 or WP_035394041.1.
- ATP + sucrose ⇌ ADP + sucrose 6G-phosphate + H+ in the system. sucrose kinase, encoded by WP_005935702.1. PMID 21931163.
- alpha-lactose ⇌ allolactose in the system. beta-galactosidase, encoded by WP_005930594.1 or WP_005934543.1.
- arbutin-6-phosphate + H2O → beta-D-glucose 6-phosphate + hydroquinone in the system. arbutin 6-phosphate glucohydrolase;arbutin-6-phosphate glucohydrolase (EC 3.2.1.86), encoded by WP_005929477.1 or WP_005931641.1.
- ADP + ATP + H+ → bis(5'-adenosyl) triphosphate + diphosphate in the system. Ap3A synthetase, encoded by WP_005935370.1.
- 2 ATP + H+ → bis(5'-adenosyl) tetraphosphate + diphosphate in the system. Ap4A synthetase, encoded by WP_005935370.1.
- DNA-3-methyladenines + H2O → 3-methyladenine + DNA with removed adenine mismatch leaving an AP site in the system. 3 methyl-adenine DNA glycosylase (EC 3.2.2.20), encoded by WP_005934810.1.
- acetyl-CoA + Beta-D-Galactosides → 6-Acetyl-Beta-D-Galactosides + CoA in the system. galactoside O-acetyltransferase (EC 2.3.1.18), encoded by WP_005934625.1.
- dTTP + H2O → diphosphate + H+ + dTMP in the system. dTTP pyrophosphatase;dTTP pyrophosphohydrolase (EC 3.6.1.9), encoded by WP_005932346.1.
- -Gln- + S-Adenosyl-L-methionine → S-adenosyl-L-homocysteine + H+ + N(5)-methyl-L-glutamine residue in the system. protein-(glutamine-N5) methyltransferase (EC 2.1.1.297), encoded by WP_005934886.1.
- General-Protein-Substrates + H2O → 2 H+ + 2 C-terminal proteinogenic amino-acid residue in the system. serine endoprotease, encoded by WP_005928410.1.
- ATP + H2O → ADP + H+ + phosphate in the system. glutathione exporter, encoded by WP_005931313.1 or WP_005935845.1.
- H2O + XTP → diphosphate + H+ + XMP in the system. xanthosine triphosphate pyrophosphatase (EC 3.6.1.66), encoded by WP_005932884.1.
- ammonium + ATP + XMP → AMP + GMP + diphosphate + 2 H+ in the system. xanthosine-5'-phosphate:ammonia ligase (AMP-forming), encoded by WP_005930542.1.
- dITP + H2O → dIMP + diphosphate + H+ in the system. deoxyinosine triphosphate pyrophosphatase (EC 3.6.1.66), encoded by WP_005932884.1.
- NADP+ + D-threo-isocitrate ⇌ NADPH + oxalosuccinate + H+ in the system. NADP-dependent isocitrate dehydrogenase;oxalosuccinate reductase, encoded by WP_005930182.1.
- oxalosuccinate + H+ ⇌ 2-oxoglutarate + CO2 in the system. oxalosuccinate decarboxylase;NADP-dependent isocitrate dehydrogenase, encoded by WP_005930182.1.
- (20S)-ginsenoside Rh2 + H2O → (20S)-protopanaxadiol + D-Glucose in the system. ginsenoside Rh2 3-O-glucosidase, encoded by WP_005932616.1. PMID 11456082.
- CELB + phosphate ⇌ alpha-D-glucopyranose 1-phosphate + D-Glucose in the system. cellobiose phosphorylase (EC 2.4.1.20), encoded by WP_035394849.1.
- D-Glucose + Hpr-pi-phospho-L-histidines → D-glucose-6-phosphate + -His- in the system. transport and phosphorylation of D-glucopyranose;transport and phosphorylation of D-glucose;D-glucopyranose PTS permease (EC 2.7.1.199), encoded by WP_005933027.1 or WP_005936620.1 or WP_035393390.1 or WP_035393466.1.
- ginsenoside Rb3 + H2O → ginsenoside C-Mx1 + D-Glucose in the system. ginsenoside Rb3 3-O-glucosidase, encoded by WP_005932616.1.
- ginsenoside C-Mx1 + H2O → ginsenoside Mx + D-Glucose in the system. ginsenoside C-Mx1 3-O-glucosidase, encoded by WP_005932616.1.
- ginsenoside Rc + H2O → ginsenoside C-Mc1 + D-Glucose in the system. ginsenoside Rc 3-O-glucosidase, encoded by WP_005932616.1.
- ginsenoside C-Mc1 + H2O → ginsenoside Mc + D-Glucose in the system. ginsenoside C-Mc1 3-O-glucosidase, encoded by WP_005932616.1.
- ginsenoside Rb2 + H2O → ginsenoside C-O + D-Glucose in the system. ginsenoside Rb2 3-O-glucosidase;ginsenoside Rb2 3-glucosydase, encoded by WP_005932616.1. PMID 22450790, 19818460.
- ginsenoside C-O + H2O → ginsenoside C-Y + D-Glucose in the system. ginsenoside C-O 3-glucosydase;ginsenoside C-O 3-O-glucosidase, encoded by WP_005932616.1. PMID 22450790, 19818460.
- ginsenoside F2 + H2O → ginsenoside C-K + D-Glucose in the system. ginsenoside F2 3-O-glucosidase;ginsenoside F2 3-O-beta-glucosidase (EC 3.2.1.193), encoded by WP_005932616.1.
- 3GlcGlc-Protopanaxadiol-ginsenosides + 2 H2O → 2 D-Glucose + Protopanaxadiol-type-3OH-ginsenosides in the system. protopanaxadiol-type ginsenoside 3-O-glucosidase;protopanaxadiol-type ginsenoside 3-glucosidase (EC 3.2.1.193, 3.2.1.191), encoded by WP_005932616.1. PMID 19818460, 22450790.
- cytidine + GTP → CMP + GDP + H+ in the system. cytidine kinase (EC 2.7.1.213), encoded by WP_005934518.1.
- FAD + -Thr- → AMP + Protein-flavinated-threonines in the system. flavin transferase (EC 2.7.1.180), encoded by WP_035393986.1. PMID 23558683.
- 5-dehydro-D-gluconate + NADPH + H+ → D-gluconate + NADP+ in the system. D-gluconate 5-dehydrogenase;5-dehydro-D-gluconate reductase, encoded by WP_005928852.1. PMID 7751271.
- maltoheptaose + phosphate → alpha-D-glucopyranose 1-phosphate + maltohexaose in the system. maltodextrin phosphorylase (EC 2.4.1.1), encoded by WP_005935679.1.
- maltohexaose + phosphate → alpha-D-glucopyranose 1-phosphate + maltopentaose in the system. maltodextrin phosphorylase (EC 2.4.1.1), encoded by WP_005935679.1.
- maltopentaose + phosphate → alpha-D-glucopyranose 1-phosphate + maltotetraose in the system. maltodextrin phosphorylase (EC 2.4.1.1), encoded by WP_005935679.1.
- maltopentaose + H2O → D-Glucose + maltotetraose in the system. maltopentaose glucosidase (EC 3.2.1.20), encoded by WP_099357214.1.
- maltohexaose + H2O → D-Glucose + maltopentaose in the system. maltohexaose glucosidase (EC 3.2.1.20), encoded by WP_099357214.1.
- maltoheptaose + H2O → D-Glucose + maltohexaose in the system. maltoheptaose glucosidase (EC 3.2.1.20), encoded by WP_099357214.1.
- A(H2) + urocanate → an oxidized electron carrier + 3-(1H-imidazol-4-yl)propanoate in the system. urocanate reductase (EC 1.3.99.33), encoded by WP_005935034.1. PMID 23078170.
- glycerophosphoserine + H2O → sn-glycerol 3-phosphate + H+ + L-serine in the system. glycerophosphoserine phosphodiesterase (EC 3.1.4.46), encoded by WP_005931937.1. PMID 18083802.
- L-serine → ammonium + pyruvate in the system. L-serine dehydratase;L-serine ammonia-lyase;serine deaminase;L-serine deaminase (EC 4.3.1.17), encoded by WP_005929355.1 or WP_035393223.1.
- →. ammonium transporter, encoded by WP_005934725.1.
- Carboxylic-esters + H2O → Alcohols + Carboxylates + H+ in the system. carboxylesterase;carboxylic ester hydrolase (EC 3.1.1.1), encoded by WP_005931639.1.
- AMP + GTP → ADP + GDP in the system. AMP kinase (GTP) (EC 2.7.4.4), encoded by WP_005934900.1. PMID 8650159.
- glycerophosphoglycerol + H2O → glycerol + sn-glycerol 3-phosphate + H+ in the system. glycerophosphoglycerol phosphodiesterase (EC 3.1.4.46), encoded by WP_005931937.1. PMID 18083802.
- ATP + H2O → ADP + H+ + phosphate in the system. ATPase;ATP phosphatase;ATP triphosphatase (EC 3.6.1.15, 3.6.1.3), encoded by WP_005934703.1.
- acetyl-CoA + L-phosphinothricin → CoA + N-acetylphosphinothricin + H+ in the system. phosphinothricin N-acetyltransferase (EC 2.3.1.183), encoded by WP_005928889.1.
- ATP + N-acetyl-D-hexosamines ⇌ ADP + N-acetyl-a-D-hexosamine-1-phosphates + H+ in the system. N-acetylhexosamine kinase (EC 2.7.1.162), encoded by WP_005932955.1.
- cocaine + H2O → benzoylecgonine + methanol + H+ in the system. cocaine methylesterase, encoded by WP_005931639.1. PMID 7980644.
- ethanol + oleate + H+ → ethyl oleate + H2O in the system. oleate ethyl ester synthase, encoded by WP_005931639.1. PMID 1429692.
- 4-O-(6-O-phosphonato-beta-D-glucopyranosyl)-D-glucopyranose + H2O → D-glucose-6-phosphate + D-Glucose in the system. 6-phospho-beta-D-glucosyl-(1,4)-D-glucose glucohydrolase;6-phospho-beta-D-glucosyl-(1-4)-D-glucose glucohydrolase (EC 3.2.1.86), encoded by WP_005929477.1.
- (R)-NADPHX → (S)-NADPHX in the system. NADPHX epimerase (EC 5.1.99.6), encoded by WP_005932263.1. PMID 21994945.
- ADP + (S)-NADPHX → AMP + NADPH + H+ + phosphate in the system. (S)-NADPHX dehydratase (EC 4.2.1.136), encoded by WP_005932263.1. PMID 21994945.
- -Gly- + Reduced-flavodoxins + S-Adenosyl-L-methionine → 5'-deoxyadenosine + FMNH + -Gly(.)- + L-methionine + H+ in the system. pyruvate formate lyase activating enzyme;Pfl-activating enzyme (EC 1.97.1.4), encoded by WP_005934972.1.
- Ribonucleoside-Monophosphates + H2O → phosphate + Ribonucleosides in the system. UMP phosphatase;5'-nucleotidase;ribonucleoside monophosphate phosphohydrolase;nucleoside 5'-monophosphate phosphatase;5'-ribonucleotidase;pyrimidine nucleotidase (EC 3.1.3.5), encoded by WP_005935454.1.
- DNA containing an apurinic/apyrimidinic site → 3-terminal-unsaturated-sugars + 5-Phospho-terminated-DNAs + H+ in the system. DNA-AP site lyase (EC 4.2.99.18), encoded by WP_005934391.1.
- Protein-With-N-Terminal-Met + H2O → L-methionine + N-Terminal amino acid in the system. methionine aminopeptidase (EC 3.4.11.18), encoded by WP_005934899.1.
- ⇌. melibiose:H+/Na+/Li+ symporter, encoded by WP_005934070.1.
- (2S)-2-(formylamino)-4-(methylthio)butanoyl + H2O → formate + (2S)-2-ammonio-4-(methylsulfanyl)butanoyl in the system. peptide deformylase (EC 3.5.1.88), encoded by WP_005932693.1.
- Co2+ + precorrin-2 → cobalt-precorrin-2 + 4 H+ in the system. precorrin-2 cobaltochelatase (EC 4.99.1.3), encoded by WP_005935015.1.
- ⇌. melibiose:H+/Na+/Li+ symporter, encoded by WP_005934070.1.
- 2 ATP + 4Fe-4S+2 + Reduced-flavodoxins + 2 H2O → 2 ADP + FMNH + 3 H+ + 2 phosphate + 2-Hydroxyglutaryl-CoA-Dehydratases in the system. (R)-2-hydroxyisocaproyl-CoA dehydratase activator, encoded by WP_050762771.1.
- UDP-N-acetyl-alpha-D-muramoyl-L-alanyl-gamma-D-glutamyl-meso-2,6-diaminopimeloyl-D-alanyl-D-alanine + H2O → D-alanine + UDP-N-acetylmuramoyl-L-alanyl-gamma-D-glutamyl-meso-2,6-diaminopimeloyl-D-alanine in the system. muramoylpentapeptide carboxypeptidase;muramoyl pentapeptide carboxypeptidase (EC 3.4.17.8, 3.4.16.4), encoded by WP_005932940.1.
- N-acetyl-muramoyl-(L-alanyl-gamma-D-glutamyl-L-lysyl-D-alanyl-D-alanine) + H2O ⇌ N-acetyl-muramoyl-(L-alanyl-gamma-D-glutamyl-L-lysyl-D-alanine) + D-alanine in the system. D-alanyl-D-alanine carboxypeptidase (EC 3.4.16.4), encoded by WP_005932940.1.
- Nalpha,Nepsilon-diacetyl-lysyl-D-alanyl-D-alanine + H2O ⇌ Nalpha,Nepsilon-diacetyl-lysyl-D-alanine + D-alanine + H+ in the system. D-alanyl-D-alanine carboxypeptidase (EC 3.4.16.4), encoded by WP_005932940.1.
- L-amino acid tripeptide zwitterion + H2O → Amino-Acids-20 + DIPEPTIDES in the system. tripeptide aminopeptidase (EC 3.4.11.4), encoded by WP_005933076.1.
- DIPEPTIDES + H2O → 2 Amino-Acids-20 in the system. Dipeptidase 1;dehydropeptidase;Dipeptidase 2 (EC 3.4.13.19), encoded by WP_005930233.1.
- fumonisin B1 + 2 H2O → aminopentol + 2 propane-1,2,3-tricarboxylate + 2 H+ in the system. fumonisin B1 esterase (EC 3.1.1.87), encoded by WP_005932030.1. PMID 19922747.
- Alpha-D-Galactosides + H2O → alpha-D-galactopyranose + Non-Galactosylated-Galactose-Acceptors in the system. alpha-galactosidase (EC 3.2.1.22), encoded by WP_005935702.1.
- UDP-alpha-D-galactose + di-trans,octa-cis-undecaprenyl phosphate ⇌ alpha-D-galactosyl-diphosphoundecaprenol + UMP in the system. undecaprenyl-phosphate galactose phosphotransferase (EC 2.7.8.6), encoded by WP_005931089.1.
- a tRNA uridine55 → a pseudouridine55 in tRNA in the system. tRNA pseudouridine55 synthase (EC 5.4.99.25), encoded by WP_035394168.1.
- 23S-rRNA-uridine955-2504-2580 → 23S-rRNA-pseudouridine955-2504-2580 in the system. 23S rRNA pseudouridine955/2504/2580 synthase (EC 5.4.99.24), encoded by WP_005933373.1 or WP_035393658.1.
- 23S-rRNA-uridine1911-1915-1917 → 23S-rRNA-pseudouridine1911-1915-1917 in the system. 23S rRNA pseudouridine1911/1915/1917 synthase (EC 5.4.99.23), encoded by WP_005931027.1 or WP_005934364.1.
- 23S-rRNA-uridine2605 → 23S-rRNA-pseudouridine2605 in the system. 23S rRNA pseudouridine2605 synthase (EC 5.4.99.22), encoded by WP_035394034.1.
- 16S-rRNA-uridine516 → 16S-rRNA-pseudouridine516 in the system. 16S rRNA pseudouridine516 synthase (EC 5.4.99.19), encoded by WP_005932211.1.
- UDP-alpha-D-glucose + di-trans,octa-cis-undecaprenyl phosphate → beta-D-glucosyl-1-phosphoundecaprenol + UDP in the system. bactoprenyl glucosyl transferase (EC 2.4.1.78), encoded by WP_005929329.1.
- (S)-2,3-dihydrodipicolinate + NAD+ → dipicolinate + NADH + H+ in the system. dipicolinate synthase, encoded by WP_005935126.1 or WP_005935128.1.
- Cytidine-34-tRNAs + S-Adenosyl-L-methionine → 2-O-Methylcytidine-34-tRNAs + S-adenosyl-L-homocysteine + H+ in the system. tRNA (cytidine-2'-O)-ribose methyltransferase (EC 2.1.1.207), encoded by WP_035394116.1.
- N-Substituted-Aminoacyl-tRNA + H2O → N-Substituted-Amino-Acids + H+ + an uncharged tRNA in the system. peptidyl-tRNA hydrolase (EC 3.1.1.29), encoded by WP_035393394.1.
- Guanine37-in-tRNA + S-Adenosyl-L-methionine → S-adenosyl-L-homocysteine + H+ + an N1-methylguanine37 in tRNA in the system. tRNA (guanine37-N1)-methyltransferase;tRNA m1G37 methyltransferase (EC 2.1.1.228), encoded by WP_005931800.1.
- a tRNA uridine38-40 → a pseudouridine38-40 in tRNA in the system. tRNA pseudouridine38-40 synthase (EC 5.4.99.12), encoded by WP_005934861.1.
- 5-carbo-me-ami-me-ur-34-tRNALeu + S-Adenosyl-L-methionine → 5-CarboxyMeAmMe-2-O-MeU34-tRNALeu + S-adenosyl-L-homocysteine + H+ in the system. tRNA (5-carboxymethylaminomethyluridine)-ribose methyltransferase (EC 2.1.1.207), encoded by WP_035394116.1.
- D-aminoacyl-tRNAs + H2O → D-Amino-Acids + H+ + an uncharged tRNA in the system. D-aminoacyl-tRNA deacylase (EC 3.1.1.96), encoded by WP_005933436.1.
- ATP + H2O → ADP + H+ + phosphate in the system. transport of phosphate (EC 7.3.2.1), encoded by WP_005928671.1 or WP_005928677.1 or WP_035393191.1.
- ATP + H2O → ADP + H+ + phosphate in the system. Transport of L-Ala-D-Glu-meso-A2pm, encoded by WP_005931657.1 or WP_005931769.1 or WP_005932245.1 or WP_005932247.1 or WP_005932249.1 or WP_005932252.1 or WP_015565765.1 or WP_035393907.1.
- ATP + H2O → ADP + H+ + phosphate in the system. Na+ ABC efflux transporter (EC 7.2.2.4), encoded by WP_005930891.1 or WP_005932308.1 or WP_005933713.1 or WP_005935731.1.
- ATP + 16S rRNA cytosine + C15812 + H+ + 2 Reduced-ferredoxins → 2-Thiocytosine-32-In-tRNAs + AMP + -Cys- + 2 Oxidized-ferredoxins + diphosphate in the system. tRNA cytosine32 2-sulfurtransferase, encoded by WP_005930004.1 or WP_005932827.1.
- precorrin-6B + 2 S-Adenosyl-L-methionine → 2 S-adenosyl-L-homocysteine + CO2 + precorrin-8x + H+ in the system. precorrin-6B (C5,15) methyltransferase (EC 2.1.1.132), encoded by WP_005934997.1.
- FORMYL-THF-GLU-N + L-methionyl-tRNA(fMet) → N-formyl-L-methionyl-tRNA(fMet) + H+ + H4PteGlun in the system. 10-formyltetrahydrofolate:L-methionyl-tRNAfMet N-formyltransferase (EC 2.1.2.9), encoded by WP_005932696.1.
- ATP + H2O → ADP + H+ + phosphate in the system. transport of glutathione, encoded by WP_005931664.1 or WP_005931767.1 or WP_005935743.1 or WP_005935744.1.
- Hpr-pi-phospho-L-histidines + N-Acetyl-D-glucosamine → -His- + N-Acetyl-D-glucosamine 6-phosphate in the system. N-acetyl-D-galactosamine PTS;N-acetylglucosamine PTS permease;N-acetyl-D-glucosamine PTS permease (EC 2.7.1.193), encoded by WP_005928700.1 or WP_005933027.1 or WP_005936620.1. PMID 17933912, 8969209.
- 2 a peptidoglycan dimer (meso-diaminopimelate containing) → a peptidoglycan with D,D cross-links (meso-diaminopimelate containing) + D-alanine in the system. murein transpeptidase;peptidoglycan DD transpeptidase (EC 3.4.16.4), encoded by WP_005932362.1 or WP_005935648.1. PMID 11555614.
- H+ + H2O + [tRNAArg2]-adenosine34 → ammonium + Hypoxanthine-37-In-tRNA-Alanines in the system. tRNA adenosine34 deaminase, encoded by WP_005930211.1.
- ATP + H2O → ADP + H+ + phosphate in the system. putrescine/spermidine ABC transporter, encoded by WP_005932816.1 or WP_005932819.1 or WP_035395023.1.
- ATP + oleate → ADP + oleoyl phosphate in the system. oleate kinase, encoded by WP_005929812.1 or WP_005933847.1 or WP_035393397.1.
- ATP + Fatty-Acids → ADP + Acyl-Phosphates in the system. fatty acid kinase, encoded by WP_005933847.1.
- 16S rRNA cytosine + S-Adenosyl-L-methionine → 16S-rRNA-2-O-methylcytidine1402 + S-adenosyl-L-homocysteine + H+ in the system. 16S rRNA 2'-O-ribose C1402 methyltransferase (EC 2.1.1.198), encoded by WP_005929049.1.
- 2 Reduced-2Fe-2S-Ferredoxins + 2 S-Adenosyl-L-methionine + 16S -rRNA adenine → S-adenosyl-L-homocysteine + 5'-deoxyadenosine + L-methionine + 2 Oxidized-2Fe-2S-Ferredoxins + 2-O-methyladenosine1067 in 23S rRNA in the system. tRNA m2A37 methyltransferase, encoded by WP_005932700.1.
- 16S-rRNA-adenine1518-adenine1519 + 4 S-Adenosyl-L-methionine → 16S-rRNA-N6-dimethyladenine1518-1519 + 4 S-adenosyl-L-homocysteine + 4 H+ in the system. 16S rRNA m62A1518,m62A1519 dimethyltransferase (EC 2.1.1.182), encoded by WP_035393996.1.
- →. deoxycholate efflux pump, encoded by WP_005929026.1.
- 23S-rRNA-uracil-747 + S-Adenosyl-L-methionine → 23S-rRNA-5-methyluracil747 + S-adenosyl-L-homocysteine + H+ in the system. 23S rRNA m5U747 methyltransferase (EC 2.1.1.189), encoded by WP_035393323.1 or WP_035394343.1.
- ATP + H2O → ADP + H+ + phosphate in the system. cobinamide ABC transporter, encoded by WP_005935009.1.
- 16S rRNA cytosine + S-Adenosyl-L-methionine → 16S-rRNA-N4-methylcytidine1402 + S-adenosyl-L-homocysteine + H+ in the system. 16S rRNA m4C1402 methyltransferase (EC 2.1.1.199), encoded by WP_005930069.1.
- 16S-rRNA-cytosine967 + S-Adenosyl-L-methionine → 16S-rRNA-5-O-methylcytosine967 + S-adenosyl-L-homocysteine + H+ in the system. 16S rRNA m5C967 methyltransferase (EC 2.1.1.176), encoded by WP_005932698.1.
- 23S-rRNA-adenine-2503 + 2 Reduced-2Fe-2S-Ferredoxins + 2 S-Adenosyl-L-methionine → 23S-rRNA-2-methyladenine2503 + S-adenosyl-L-homocysteine + 5'-deoxyadenosine + L-methionine + 2 Oxidized-2Fe-2S-Ferredoxins in the system. 23S rRNA m2A2503 methyltransferase (EC 2.1.1.192), encoded by WP_005932700.1.
- ATP + H2O → ADP + H+ + phosphate in the system. lanthionine ABC transporter, encoded by WP_005931789.1 or WP_005931791.1 or WP_005931794.1 or WP_005936190.1 or WP_157747406.1.
- →. putative inorganic phosphate export protein, encoded by WP_005934320.1.
- 23S-rRNA-guanine-745 + S-Adenosyl-L-methionine → 23S-rRNA-N1-methylguanine745 + S-adenosyl-L-homocysteine + H+ in the system. 23S rRNA m1G745 methyltransferase (EC 2.1.1.187), encoded by WP_005934691.1.
- 16S-rRNA-cytidine1409 + S-Adenosyl-L-methionine → 16S-rRNA-2-O-methylcytidine1409 + S-adenosyl-L-homocysteine + H+ in the system. 16S rRNA (cytidine1409-2'-O)-methyltransferase (EC 2.1.1.227), encoded by WP_035394439.1.
- 23S-rRNA-guanine-2551 + S-Adenosyl-L-methionine → 2-O-methylguanosine2251 in 23S rRNA + S-adenosyl-L-homocysteine + H+ in the system. 23S rRNA 2'-O-ribose G2251 methyltransferase (EC 2.1.1.185), encoded by WP_005935208.1.
- 23S-rRNA-cytosine-1962 + S-Adenosyl-L-methionine → 23S-rRNA-5-methylcytosine1962 + S-adenosyl-L-homocysteine + H+ in the system. 23S rRNA m5C1962 methyltransferase (EC 2.1.1.191), encoded by WP_005934487.1.
- 23S-rRNA-guanine-2445 + S-Adenosyl-L-methionine → 23S-RRNA-N2-METHYLGUANINE2445 + S-adenosyl-L-homocysteine + H+ in the system. 23S rRNA m2G2445 methyltransferase (EC 2.1.1.173), encoded by WP_005932117.1.
- 23S-rRNA-cytidine-1920 + S-Adenosyl-L-methionine → 23S-rRNA-2-O-methylcytidine1920 + S-adenosyl-L-homocysteine + H+ in the system. 23S rRNA (cytidine1920-2'-O)-methyltransferase (EC 2.1.1.226), encoded by WP_035394439.1.
- ATP + H2O → ADP + H+ + phosphate in the system. 3-(glutathion-S-yl)-3-methylhexan-1-ol export (EC 7.6.2.3), encoded by WP_035393776.1. PMID 1455517.
- ATP + H2O → ADP + H+ + phosphate in the system. N-acetyl-DL-methionine transport, encoded by WP_005930862.1 or WP_005932997.1 or WP_005934863.1 or WP_005934864.1 or WP_005935238.1 or WP_005935240.1 or WP_035394877.1 or WP_082210781.1.
- gypenoside XVII + H2O → gypenoside LXXV + D-Glucose in the system. ginsenoside XVII 3-O-glucosidase, encoded by WP_005932616.1.
- ATP + H2O → ADP + H+ + phosphate in the system. transport of L-valine (EC 7.4.2.2), encoded by WP_005931356.1 or WP_005931359.1 or WP_005931363.1 or WP_005931366.1 or WP_035393866.1.
- ⇌. transport of adenine, encoded by WP_005935280.1.
- →. Fe2+ transporter, encoded by WP_005929006.1 or WP_005931319.1.
- ⇌. thymine:H+ symporter, encoded by WP_005932832.1.
- ATP + H2O → ADP + H+ + phosphate in the system. L-cysteine exporter, encoded by WP_005931313.1 or WP_005935845.1.
- ATP + H2O → ADP + H+ + phosphate in the system. L-phenylalanine transport;transport of L-phenylalanine (EC 7.4.2.2), encoded by WP_005931356.1 or WP_005931359.1 or WP_005931363.1 or WP_005931366.1 or WP_035393866.1.
- ATP + H2O → ADP + H+ + phosphate in the system. L-cystine ABC transporter, encoded by WP_005931789.1 or WP_005931791.1 or WP_005931794.1 or WP_005936190.1 or WP_157747406.1.
- ⇌. transport of L-aspartate;L-aspartate:H+ symporter;aspartate transport, encoded by WP_005930148.1.
- ATP + H2O → ADP + H+ + phosphate in the system. Transport of a dipeptide, encoded by WP_005931771.1 or WP_035393731.1 or WP_099357349.1.
- ATP + H2O → ADP + H+ + phosphate in the system. transport of ferric enterobactin, encoded by WP_005932464.1 or WP_005932467.1 or WP_005932470.1 or WP_005935386.1.
- GLUM + Hpr-pi-phospho-L-histidines → D-Glucosamine phosphate + -His- in the system. D-glucosamine PTS permease (EC 2.7.1.191), encoded by WP_005928700.1 or WP_005933027.1 or WP_005936620.1.
- ⇌. methyl-alpha-D-galactpyranoside transport, encoded by WP_005934070.1.
- ⇌. xanthine:H+ symporter XanQ;xanthine:H+ symporter XanP, encoded by WP_005932756.1 or WP_005932832.1.
- ATP + H2O → ADP + H+ + phosphate in the system. putrescine/spermidine ABC transporter;transport of putresince, encoded by WP_005931887.1 or WP_005931941.1 or WP_005932816.1 or WP_005932818.1 or WP_005932819.1 or WP_035394235.1 or WP_035395023.1.
- ⇌. serine/threonine:Na+ symporter, encoded by WP_005928507.1.
- →. novobiocin efflux pump, encoded by WP_005929026.1.
- ⇌. L-glutamate:H+ symporter, encoded by WP_005930148.1.
- ⇌. uracil:H+ symporter;uracil:H+ symporter UraA, encoded by WP_005932832.1.
- ATP + H2O → ADP + H+ + phosphate in the system. vitamin B12 ABC transporter, encoded by WP_005935009.1.
- ATP + H2O → ADP + H+ + phosphate in the system. nickel ABC transporter, encoded by WP_005935746.1 or WP_082210804.1.
- ATP + H2O → ADP + H+ + phosphate in the system. Cu+ exporting P-type ATPase, encoded by WP_005932634.1 or WP_005935682.1.
- ATP + H2O → ADP + H+ + phosphate in the system. methionine transport, encoded by WP_005930862.1 or WP_005932997.1 or WP_005934863.1 or WP_005934864.1 or WP_005935238.1 or WP_005935240.1 or WP_035394877.1 or WP_082210781.1.
- ATP + H2O → ADP + H+ + phosphate in the system. cefoperazone ABC exporter (EC 7.6.2.2), encoded by WP_002594743.1 or WP_005928640.1 or WP_005931246.1 or WP_014080809.1 or WP_021421427.1.
- ATP + H2O → ADP + H+ + phosphate in the system. L-methionine S-oxide transport, encoded by WP_005930862.1 or WP_005932997.1 or WP_005934863.1 or WP_005934864.1 or WP_005935238.1 or WP_005935240.1 or WP_035394877.1 or WP_082210781.1.
- ATP + H2O → ADP + H+ + phosphate in the system. transport of beta-D-galactose, encoded by WP_005931574.1 or WP_035393842.1 or WP_082210777.1 or WP_099357292.1.
- ATP + H2O → ADP + H+ + phosphate in the system. D-cystine ABC transporter, encoded by WP_005931789.1 or WP_005931791.1 or WP_005931794.1 or WP_005936190.1 or WP_157747406.1.
- beta-D-galactosyl-(1->4)-L-rhamnose + phosphate ⇌ alpha-D-galactose 1-phosphate + L-Rhamnose in the system. beta-D-galactosyl-(1->4)-L-rhamnose phosphorylase (EC 2.4.1.247), encoded by WP_005932966.1.
- ATP + H2O → ADP + H+ + phosphate in the system. homocystine ABC transporter, encoded by WP_005931789.1 or WP_005931791.1 or WP_005931794.1 or WP_005936190.1 or WP_157747406.1.
- ATP + H2O → ADP + H+ + phosphate in the system. djenkolate ABC transporter, encoded by WP_005931789.1 or WP_005931791.1 or WP_005931794.1 or WP_005936190.1 or WP_157747406.1.
- ATP + H2O → ADP + H+ + phosphate in the system. transport of glycerol-3-phosphate, encoded by WP_005934426.1 or WP_005934943.1 or WP_005935358.1.
- ATP + H2O → ADP + H+ + phosphate in the system. Zn2+-exporting ATPase, encoded by WP_005928732.1 or WP_005935822.1.
- ⇌. melibionate:H+ symporter, encoded by WP_005934070.1.
- →. flavin mononucleotide (FMN) export, encoded by WP_005929215.1 or WP_005929288.1.
- 2-Deoxy-D-glucose + Hpr-pi-phospho-L-histidines → 2-deoxy-D-glucose 6-phosphate + -His- in the system. 2-deoxy-D-glucose PTS permease (EC 2.7.1.199), encoded by WP_005933027.1 or WP_005936620.1.
- ATP + H2O → ADP + H+ + phosphate in the system. transport of ferric dicitrate, encoded by WP_005935389.1.
- ⇌. K+ transporter Kup;K+ transporter TrkH;K+ transporter TrkG, encoded by WP_005930985.1.
- Hpr-pi-phospho-L-histidines + N-Acetylmuramate → N-acetyl-D-muramate 6-phosphate + -His- in the system. N-acetylmuramic acid PTS permease (EC 2.7.1.192), encoded by WP_035393390.1.
- Hpr-pi-phospho-L-histidines + alpha,alpha-trehalose → -His- + alpha,alpha-trehalose 6-phosphate in the system. trehalose PTS permease (EC 2.7.1.201), encoded by WP_035393390.1.
- ⇌. methyl-alpha-D-galactpyranoside transport, encoded by WP_005934070.1.
- ⇌. transporrt of a glucuronide, encoded by WP_005931581.1 or WP_005932378.1 or WP_005934819.1.
- D-Mannose + Hpr-pi-phospho-L-histidines → D-mannose-6-phosphate + -His- in the system. D-mannose PTS permease (EC 2.7.1.191), encoded by WP_005933027.1 or WP_005936620.1.
- ⇌. proline:Na+ symporter, encoded by WP_005934821.1.
- ⇌. melibiose:H+ symporter;melibiose:H+/Na+/Li+ symporter, encoded by WP_005934070.1.
- (2R,3S)-3-isopropylmalate + NAD+ → 4-methyl-2-oxopentanoate + CO2 + NADH in the system. beta-isopropylmalate dehydrogenase;3-isopropylmalate dehydrogenase (decarboxylating) (EC 1.1.1.85), encoded by WP_005931546.1.
- ⇌. pyruvate:H+ symporter, encoded by WP_005932856.1.
- ATP + H2O → ADP + H+ + phosphate in the system. transport of a glycerophosphodiester, encoded by WP_005934426.1 or WP_005934943.1 or WP_005935358.1.
- ATP + H2O → ADP + H+ + phosphate in the system. transport of molybdate;molybdate ABC transporter, encoded by WP_005931889.1.
- ATP + H2O → ADP + H+ + phosphate in the system. diaminopimelate ABC transporter, encoded by WP_005931789.1 or WP_005931791.1 or WP_005931794.1 or WP_005936190.1 or WP_157747406.1.
- →. flavin adenine dinucleotide (FAD) export, encoded by WP_005929215.1 or WP_005929288.1.
- ATP + H2O → ADP + H+ + phosphate in the system. transport of L-leucine;L-leucine transport (EC 7.4.2.2), encoded by WP_005931356.1 or WP_005931359.1 or WP_005931363.1 or WP_005931366.1 or WP_035393866.1.
- ATP + H2O → ADP + H+ + phosphate in the system. transport of L-isoleucine (EC 7.4.2.2), encoded by WP_005931356.1 or WP_005931359.1 or WP_005931363.1 or WP_005931366.1 or WP_035393866.1.
- Reduced-flavodoxins + Ribonuc-tri-P-reductases-inactive + S-Adenosyl-L-methionine → 5'-deoxyadenosine + FMNH + L-methionine + H+ + Ribonuc-tri-P-reductases-active in the system. ribonucleoside triphosphate reductase activase, encoded by WP_005934849.1.
- →. 2,3-diketo-L-gulonate:Na+ symporter, encoded by WP_005931712.1 or WP_005931714.1 or WP_005931718.1.
- ATP + H2O → ADP + H+ + phosphate in the system. methionine transport, encoded by WP_005930862.1 or WP_005932997.1 or WP_005934863.1 or WP_005934864.1 or WP_005935238.1 or WP_005935240.1 or WP_035394877.1 or WP_082210781.1.
- all-trans-retinyl palmitate + H2O → palmitate + H+ + 3,7-dimethyl-9-(2,6,6-trimethylcyclohex-1-en-1-yl)nona-2,4,6,8-tetraen-1-ol in the system. all-trans-retinyl palmitate hydrolase (EC 3.1.1.1), encoded by WP_005931639.1. PMID 5901057.
- ATP + H2O → ADP + H+ + phosphate in the system. transport of methyl-beta-D-galactoside, encoded by WP_005931574.1 or WP_035393842.1 or WP_082210777.1 or WP_099357292.1.
- →. propionate transporter, encoded by WP_005934821.1.
- ATP + H2O → ADP + H+ + phosphate in the system. transport of L-glutamine (EC 7.4.2.1), encoded by WP_005935340.1 or WP_050762818.1.
- →. TatABCE protein export complex, encoded by WP_005934641.1.
- lactulose + H2O → D-Fructose + beta-D-galactopyranose in the system. lactulose galactohydrolase, encoded by WP_005930594.1 or WP_005934543.1.
- GTP + uridine → GDP + H+ + UMP in the system. uridine kinase (EC 2.7.1.48), encoded by WP_005934518.1.
- NADH + H+ + UQ → NAD+ + UQH2 in the system. Na(+)-translocating NADH-quinone reductase (EC 7.2.1.1), encoded by WP_005935151.1 or WP_005935153.1.
- Peptidylproline (omega=180) ⇌ Peptidylproline (omega=0) in the system. peptidyl-prolyl cis-trans isomerase;Peptidyl-prolyl cis-trans isomerase B (EC 5.2.1.8), encoded by WP_005928997.1 or WP_005933098.1 or WP_005934342.1 or WP_005934679.1.
- enol-oxaloacetate → oxaloacetate in the system. oxaloacetate keto-enol-isomerase (EC 5.3.2.2), encoded by WP_005936462.1.
- 3-[(7'-methylsulfanyl)heptyl]malate + NAD+ → CO2 + 10-(methylsulfanyl)-2-oxodecanoate + NADH in the system. methylthioalkylmalate dehydrogenase (EC 1.1.1.85), encoded by WP_005931546.1.
- 3-[(6'-methylsulfanyl)hexyl]malate + NAD+ → CO2 + 9-(methylsulfanyl)-2-oxononanoate + NADH in the system. methylthioalkylmalate dehydrogenase (EC 1.1.1.85), encoded by WP_005931546.1.
- 3-[(5'-methylsulfanyl)pentyl]malate + NAD+ → CO2 + 8-(methylsulfanyl)-2-oxooctanoate + NADH in the system. methylthioalkylmalate dehydrogenase (EC 1.1.1.85), encoded by WP_005931546.1.
- 3-[(4'-methylsulfanyl)butyl]malate + NAD+ → CO2 + 7-(methylsulfanyl)-2-oxoheptanoate + NADH in the system. methylthioalkylmalate dehydrogenase (EC 1.1.1.85), encoded by WP_005931546.1.
- 3-[(3'-methylsulfanyl)propyl]malate + NAD+ → CO2 + 6-(methylsulfanyl)-2-oxohexanoate + NADH in the system. methylthioalkylmalate dehydrogenase (EC 1.1.1.85), encoded by WP_005931546.1.
- glycerone phosphate → methylglyoxal + phosphate in the system. methylglyoxal synthase (EC 4.2.3.3), encoded by WP_005932368.1.
- methylglyoxal + NADH + H+ → acetol + NAD+ in the system. methylglyoxal reductase, encoded by WP_005928399.1.
- L-tartrate → oxaloacetate + H2O in the system. L(+)-tartrate dehydratase (EC 4.2.1.32), encoded by WP_005936465.1.
- A(H2) + Asp(-) + 2 S-Adenosyl-L-methionine + S-sulfanyl-[sulfur acceptor] → S-adenosyl-L-homocysteine + an oxidized electron carrier + 5'-deoxyadenosine + L-methionine + 2 H+ + 3-(methylsulfanyl)-L-aspartate residue + Unsulfurated-Sulfur-Acceptors in the system. protein methylthiotransferase (EC 2.8.4.4), encoded by WP_005934883.1.
- L-cysteine + Unsulfurated-Sulfur-Acceptors → L-alanine + S-sulfanyl-[sulfur acceptor] in the system. cysteine desulfurtrase;cysteine desulfurase;L-cysteine desulfurase (EC 2.8.1.7), encoded by WP_005932828.1 or WP_005932912.1.
- 2-methylthio-N-dimethylallyladenosine37 in tRNA + A(H2) + 2 S-Adenosyl-L-methionine + S-sulfanyl-[sulfur acceptor] → S-adenosyl-L-homocysteine + an oxidized electron carrier + 5'-deoxyadenosine + 2-methylsulfanyl-N6-dimethylallyladenosine37 in tRNA + L-methionine + 2 H+ + Unsulfurated-Sulfur-Acceptors in the system. isopentenyl-adenosine tRNA methylthiolase (EC 2.8.4.3), encoded by WP_005934386.1 or WP_035394255.1.